Pantothenate and CoA biosynthesis in Lactiplantibacillus plantarum
Subsystem of Lactobacillus plantarum strain Nizo2802 (Tjmoutinho/Lactobacillus), a genome-scale metabolic model of Lactiplantibacillus plantarum. It holds 11 reactions and 8 genes.
The model file names no subsystems; reactions are grouped by the subsystem or pathway that their identifiers have in BiGG, VMH, KEGG or MetaCyc, so a group may be only a fragment of its pathway.

1. ATP:pantothenate 4'-phosphotransferase (rxn12510_c), EC 2.7.1.33
   ATP + PAN <-> ADP + H+ + 4-phosphopantothenate  (cytosol)
   Genes: 1590_._214_._peg_._60 or 1590_._214_._peg_._60

2. (R)-4'-Phosphopantothenate:L-cysteine ligase (rxn09177_c), EC 6.3.2.5
   CTP + L-Cysteine + 4-phosphopantothenate -> PPi + CMP + 2 H+ + (R)-4'-Phosphopantothenoyl-L-cysteine  (cytosol)
   Genes: 1590_._214_._peg_._2769

3. ATP:pantothenate 4'-phosphotransferase (rxn03047_c), EC 2.7.1.33
   ATP + N-Pantothenoylcysteine <-> ADP + H+ + (R)-4'-Phosphopantothenoyl-L-cysteine  (cytosol)
   Genes: 1590_._214_._peg_._60

4. N-[(R)-4'-Phosphopantothenoyl]-L-cysteine carboxy-lyase (rxn02341_c), EC 4.1.1.36
   H+ + (R)-4'-Phosphopantothenoyl-L-cysteine -> CO2 + Phosphopantetheine  (cytosol)
   Genes: 1590_._214_._peg_._2769 and 1590_._214_._peg_._2769

5. ATP:pantetheine-4'-phosphate adenylyltransferase (rxn02175_c), EC 2.7.7.3
   ATP + Phosphopantetheine <-> PPi + Dephospho-CoA  (cytosol)
   Genes: 1590_._214_._peg_._986

6. ATP:dephospho-CoA 3'-phosphotransferase (rxn00100_c), EC 2.7.1.24
   ATP + Dephospho-CoA -> ADP + CoA + H+  (cytosol)
   Genes: 1590_._214_._peg_._1589

7. ATP:pantothenate 4'-phosphotransferase (rxn02128_c), EC 2.7.1.33, 2.7.1.34
   ATP + Pantetheine <-> ADP + H+ + Phosphopantetheine  (cytosol)
   Genes: 1590_._214_._peg_._60

8. (R)-4'-Phosphopantothenate:L-cysteine ligase (rxn12512_c), EC 6.3.2.5, 6.3.2.51
   ATP + L-Cysteine + 4-phosphopantothenate -> PPi + AMP + 2 H+ + (R)-4'-Phosphopantothenoyl-L-cysteine  (cytosol)
   Genes: 1590_._214_._peg_._2769

9. (R)-Pantoate:NADP+ 2-oxidoreductase (rxn01790_c), EC 1.1.1.169
   NADP + Pantoate <-> NADPH + H+ + 2-Dehydropantoate  (cytosol)
   Genes: (1590_._214_._peg_._3393 or 1590_._214_._peg_._698 or 1590_._214_._peg_._824) or (1590_._214_._peg_._3393 or 1590_._214_._peg_._698 or 1590_._214_._peg_._824)

10. 5,10-Methylenetetrahydrofolate:3-methyl-2-oxobutanoate hydroxymethyltransferase (rxn00912_c), EC 2.1.2.11
   H2O + 3-Methyl-2-oxobutanoate + 5-10-Methylenetetrahydrofolate <-> Tetrahydrofolate + 2-Dehydropantoate  (cytosol)
   Genes: 1590_._214_._peg_._3333

11. CoA:apo-[acyl-carrier-protein] pantetheinephosphotransferase (rxn06023_c), EC 2.7.8.-, 2.7.8.7
   CoA + apo-ACP -> Adenosine 3-5-bisphosphate + ACP  (cytosol)